Cardiolipin Biosynthesis CL(12:0/15:1(9Z)/20:0/25:1(9Z)) (PW007135)

Organism: Saccharomyces cerevisiae S288C
Source: YMDB

Reactions of these enzymes among the pathway's metabolites
1. PA(12:0/15:1(9Z)) + Hydrogen Ion + Cytidine triphosphate => Pyrophosphate + CDP-DG(12:0/15:1(9Z)); enzyme: Phosphatidate cytidylyltransferase (CDS1), Phosphatidate cytidylyltransferase, mitochondrial (TAM41)
2. CDP-DG(12:0/15:1(9Z)) + Glycerol 3-phosphate => PGP(16:0/16:0) + Hydrogen Ion + Cytidine monophosphate; enzyme: CDP-diacylglycerol--glycerol-3-phosphate 3-phosphatidyltransferase (PGS1)
3. PGP(16:0/16:0) + water => phosphate + PG(16:0/16:0); enzyme: Phosphatidylglycerophosphatase GEP4, mitochondrial (GEP4)
4. PG(16:0/16:0) + CDP-DG(20:0/25:1(9Z)) => Cytidine monophosphate + Hydrogen Ion + CL(12:0/15:1(9Z)/20:0/25:1(9Z)); enzyme: Cardiolipin synthase (CRD1)
5. CL(12:0/15:1(9Z)/20:0/25:1(9Z)) => 1-MLCL(0:0/16:0/16:0/16:0); enzyme: Cld1p (N1P9W4)
6. 2-MLCL(16:0/16:0/16:0/0:0) => CL(12:0/15:1(9Z)/20:0/25:1(9Z)); enzyme: Taz1p (N1NWI7)

Proteins
Probable 1-acyl-sn-glycerol-3-phosphate acyltransferase (SLC1, YDL052C, P33333); Glycerol-3-phosphate O-acyltransferase 1 (GPT1, YBL011W, P32784); Glycerol-3-phosphate O-acyltransferase 2 (GPT2, YKR067W, P36148); Lysophospholipid acyltransferase (ALE1, YOR175C, Q08548); CDP-diacylglycerol--glycerol-3-phosphate 3-phosphatidyltransferase (PGS1, YCL004W, P25578); Phosphatidate cytidylyltransferase (CDS1, YBR029C, P38221); Cardiolipin synthase (CRD1, YDL142C, Q07560); Lipase 5 (TGL5, YOR081C, Q12043); Lipase 4 (TGL4, YKR089C, P36165); Phosphatidylglycerophosphatase GEP4, mitochondrial (GEP4, YHR100C, P38812); Taz1p (N1NWI7); Cld1p (N1P9W4); Mitochondrial distribution and morphology protein 35 (MDM35, YKL053C-A, O60200); Mitochondrial distribution and morphology protein 10 (MDM10, YAL010C, P18409); Maintenance of mitochondrial morphology protein 1 (MMM1, YLL006W, P41800); Mitochondrial distribution and morphology protein 34 (MDM34, YGL219C, P53083); Phosphatidate cytidylyltransferase, mitochondrial (TAM41, YGR046W, P53230); Protein UPS1, mitochondrial (UPS1, YLR193C, Q05776); Lysophosphatidic acid:oleoyl-CoA acyltransferase 1 (LOA1, YPR139C, Q06508); Mitochondrial distribution and morphology protein 12 (MDM12, YOL009C, Q92328)

Metabolites
Coenzyme A; Glycerol 3-phosphate; Pyrophosphate; LPA(16:0/0:0); Cytidine triphosphate; Palmityl-CoA; Dihydroxyacetone phosphate; Cytidine monophosphate; NADPH; NADP; hexadec-2-enoyl-CoA; palmitoyl-CoA; hydron; water; phosphate; PA(16:0/16:1(9Z)); CL(12:0/15:1(9Z)/20:0/25:1(9Z)); 1-MLCL(0:0/16:0/16:0/16:0); 2-MLCL(16:0/16:0/16:0/0:0); CDP-DG(12:0/15:1(9Z)); CDP-DG(20:0/25:1(9Z)); PA(12:0/15:1(9Z)); PGP(16:0/16:0); PG(16:0/16:0); Glycerone phosphate